Path2Models BMID000000142328: Terpenoid backbone biosynthesis
Organism: Neisseria meningitidis serogroup B (strain alpha710)
14 reactions and 10 genes.
The model assigns no subsystems; reactions are grouped by the KEGG pathway of their KEGG reaction, so a group may be only a fragment of its pathway. Arrows are two-way because the pipeline did not curate directions.

- H(+) + pyruvate + D-glyceraldehyde 3-phosphate <=> CO(2) + 1-deoxy-D-xylulose 5-phosphate(2-) in the intracellular. 1-Deoxy-D-xylulose-5-phosphate pyruvate-lyase (carboxylating) (EC 2.2.1.7), encoded by NMBB_2130.
- H(+) + NADPH + 1-deoxy-D-xylulose 5-phosphate(2-) <=> 2-C-methyl-D-erythritol 4-phosphate(2-) + NADP(+) in the intracellular. 1-Deoxy-D-xylulose-5-phosphate isomeroreductase (EC 1.1.1.267), encoded by NMBB_0192.
- H(+) + diphosphate(3-) + 4-CDP-2-C-methyl-D-erythritol(2-) <=> H(+) + 2-C-methyl-D-erythritol 4-phosphate(2-) + CTP(3-) in the intracellular. CTP: 2-C-Methyl-D-erythritol 4-phosphate cytidylyltransferase (EC 2.7.7.60), encoded by NMBB_1739.
- Dimethylallyl diphosphate + H2O + NADP(+) <=> H(+) + NADPH + 1-hydroxy-2-methyl-2-(E)-butenyl 4-diphosphate in the intracellular. dimethyallyl diphosphate:NADP+ oxidoreductase (EC 1.17.1.2), encoded by NMBB_2093.
- H(+) + 2-C-methyl-D-erythritol 2,4-cyclic diphosphate(2-) + 2 reduced ferredoxin <=> 2 oxidized ferredoxin + H2O + 1-hydroxy-2-methyl-2-(E)-butenyl 4-diphosphate in the intracellular. (E)-4-hydroxy-3-methylbut-2-en-1-yl-diphosphate:oxidized ferredoxin oxidoreductase (hydrating) (EC 1.17.7.1), encoded by NMBB_1444.
- Dimethylallyl diphosphate + H2O + NAD(+) <=> H(+) + NADH(2-) + 1-hydroxy-2-methyl-2-(E)-butenyl 4-diphosphate in the intracellular. R08210 (EC 1.17.1.2), encoded by NMBB_2093.
- H2O + NADP(+) + Isopentenyl diphosphate <=> H(+) + NADPH + 1-hydroxy-2-methyl-2-(E)-butenyl 4-diphosphate in the intracellular. isopentenyl-diphosphate:NAD(P)+ oxidoreductase (EC 1.17.1.2), encoded by NMBB_2093.
- H2O + NAD(+) + Isopentenyl diphosphate <=> H(+) + NADH(2-) + 1-hydroxy-2-methyl-2-(E)-butenyl 4-diphosphate in the intracellular. isopentenyl-diphosphate:NAD+ oxidoreductase (EC 1.17.1.2), encoded by NMBB_2093.
- H(+) + 4-CDP-2-C-methyl-D-erythritol 2-phosphate + ADP <=> 4-CDP-2-C-methyl-D-erythritol(2-) + ATP in the intracellular. ATP:4-(Cytidine 5'-diphospho)-2-C-methyl-D-erythritol 2-phosphotransferase (EC 2.7.1.148), encoded by NMBB_0976.
- 4-CDP-2-C-methyl-D-erythritol 2-phosphate <=> 2-C-methyl-D-erythritol 2,4-cyclic diphosphate(2-) + CMP in the intracellular. 2-Phospho-4-(cytidine 5'-diphospho)-2-C-methyl-D-erythritol CMP-lyase (cyclizing) (EC 4.6.1.12), encoded by NMBB_1738.
- Dimethylallyl diphosphate + Isopentenyl diphosphate <=> Geranyl diphosphate + diphosphate(3-) in the intracellular. GPPSYN-RXN (EC 2.5.1.1, 2.5.1.10, 2.5.1.29), encoded by NMBB_0283.
- Geranyl diphosphate + Isopentenyl diphosphate <=> diphosphate(3-) + Farnesyl diphosphate in the intracellular. Geranyl-diphosphate:isopentenyl-diphosphate geranyltrans-transferase (EC 2.5.1.1, 2.5.1.10, 2.5.1.29), encoded by NMBB_0283.
- Farnesyl diphosphate + 8 Isopentenyl diphosphate <=> 8 diphosphate(3-) + Undecaprenyl diphosphate in the intracellular. (2E,6E)-farnesyl-diphosphate:isopentenyl-diphosphate cistransferase (adding 8 isopentenyl units) (EC 2.5.1.31), encoded by NMBB_0194.
- Farnesyl diphosphate + 5 Isopentenyl diphosphate <=> 5 diphosphate(3-) + all-trans-Octaprenyl diphosphate in the intracellular. (2E,6E)-farnesyl-diphosphate:isopentenyl-diphosphate farnesyltranstransferase (adding 5 isopentenyl units) (EC 2.5.1.90), encoded by NMBB_0365.

Genes: NMBB_2130, NMBB_0192, NMBB_1739, NMBB_0976, NMBB_1738, NMBB_1444, NMBB_2093, NMBB_0283, NMBB_0194, NMBB_0365